Pseudomonas aeruginosa PAO1 (ModelSEED/ProjectNotebooks): Fructose and mannose metabolism
Organism: Pseudomonas aeruginosa PAO1
6 reactions and 6 genes.
The model file names no subsystems; reactions are grouped by the subsystem or pathway that their identifiers have in BiGG, VMH, KEGG or MetaCyc, so a group may be only a fragment of its pathway.

1. D-Fructose 1-phosphate D-glyceraldehyde-3-phosphate-lyase (rxn01870), EC 4.1.2.13
   D-fructose-1-phosphate <=> Glycerone-phosphate + D-Glyceraldehyde  (cytosol)
   Genes: peg_556

2. ATP:D-fructose-1-phosphate 6-phosphotransferase (rxn01492), EC 2.7.1.56
   ATP + D-fructose-1-phosphate <=> D-fructose-1,6-bisphosphate + ADP  (cytosol)
   Genes: peg_3561

3. D-Mannose 6-phosphate 1,6-phosphomutase (rxn01329), EC 5.4.2.8
   D-mannose-6-phosphate <=> D-Mannose1-phosphate  (cytosol)
   Genes: peg_5319

4. GDP:D-mannose-1-phosphate guanylyltransferase (rxn00640), EC 2.7.7.22
   GDP + D-Mannose1-phosphate <=> GDP-mannose + H+ + Phosphate  (cytosol)
   Genes: peg_3551

5. GDP-D-mannose:NAD+ 6-oxidoreductase (rxn00638), EC 1.1.1.132
   GDP-mannose + 2 NAD + H2O <=> 2 NADH + 3 H+ + GDP-D-mannuronate  (cytosol)
   Genes: peg_3540

6. D-Mannitol:NAD+ 2-oxidoreductase (rxn00629), EC 1.1.1.11, 1.1.1.124, 1.1.1.138
   NAD + D-Mannitol <=> D-Fructose + NADH + H+  (cytosol)
   Genes: peg_2342